Nucleotides in Polyangium brachysporum DSM 7029
Subsystem of EMBL GEMs Polyangium brachysporum DSM 7029, a genome-scale metabolic model of Polyangium brachysporum DSM 7029. It holds 3 reactions and 3 genes.
The model file names no subsystems; reactions are grouped by the subsystem or pathway that their identifiers have in BiGG, VMH, KEGG or MetaCyc, so a group may be only a fragment of its pathway.

1. Adenylate kinase (CPK1)
   CMP + CTP <-> 2 CDP  (cytosol)
   Genes: WP_047194455.1

2. Adenylate kinase (CYTK2_1)
   CTP + DCMP <-> CDP + DCDP  (cytosol)
   Genes: WP_047194455.1

3. Sulfate adenylyltransferase (SADT), EC 2.7.7.4
   ATP + H+ + Sulfate -> Adenosine 5'-phosphosulfate + Diphosphate  (cytosol)
   Genes: WP_047194524.1 and WP_047194525.1

Genes: WP_047194455.1, WP_047194524.1, WP_047194525.1